Organism: Rattus norvegicus
Category: Metabolic

## Summary
A triglyceride (TG, triacylglycerol, TAG, or triacylglyceride) is an ester derived from glycerol and three fatty acids. Triglycerides are the main constituents of body fat in humans and other animals, as well as vegetable fat. They are also present in the blood to enable the bidirectional transference of adipose fat and blood glucose from the liver, and are a major component of human skin oils (Wikipedia). De novo biosynthesis of triglycerides is also known as the phosphatidic acid pathway, and it is mainly associated with the liver and adipose tissue. All membrane-localized enzymes are coloured dark green in the image. First, dihydroxyacetone phosphate (or glycerone phosphate) from glycolysis is used by the cytosolic enzyme glycerol-3-phosphate dehydrogenase [NAD(+)] to synthesize sn-glycerol 3-phosphate. Second, the mitochondrial outer membrane enzyme glycerol-3-phosphate acyltransferase esterifies an acyl-group to the sn-1 position of sn-glycerol 3-phosphate to form 1-acyl-sn-glycerol 3-phosphate (lysophosphatidic acid or LPA). The next three steps are localized to the endoplasmic reticulum membrane. The enzyme 1-acyl-sn-glycerol-3-phosphate acyltransferase converts LPA into phosphatidic acid (1,2-diacyl-sn-glycerol 3-phosphate) by esterifying an acyl-group to the sn-2 position of the glycerol backbone. Next, magnesium-dependent phosphatidate phosphatase catalyzes the conversion of phosphatidic acid into diacylglycerol. Last, the enzyme diacylglycerol O-acyltransferase synthesizes triacylglycerol from diacylglycerol and a fatty acyl-CoA.

## Proteins
Glycerol-3-phosphate dehydrogenase [NAD(+)] (Gpd1l, D3ZAP9); Glycerol-3-phosphate acyltransferase 2, mitochondrial (Gpat2, D3ZI76); 1-acylglycerol-3-phosphate O-acyltransferase 1; Lipin 2; Diacylglycerol O-acyltransferase 1 (Dgat1, Q9ERM3)

## Metabolites
Coenzyme A; DG(20:0/22:0/0:0); Dihydroxyacetone phosphate; Docosanoyl-CoA; Eicosanoyl-CoA; Glycerol 3-phosphate; Hydrogen Ion; Isoeicosanoyl-CoA; LPA(20:0/0:0); NAD; NADH; PA(20:0/22:0); Phosphate; TG(20:0/22:0/i-20:0); Water

## Reactions and transport
1. NADH + Dihydroxyacetone phosphate + Hydrogen Ion => NAD + Glycerol 3-phosphate; catalyst: Glycerol-3-phosphate dehydrogenase [NAD(+)], cytoplasmic (Gpd1l)
2. Eicosanoyl-CoA + Glycerol 3-phosphate => Coenzyme A + LPA(20:0/0:0); catalyst: Glycerol-3-phosphate acyltransferase 2, mitochondrial (Gpat2)
3. Transport: LPA(20:0/0:0) [Mitochondrial Outer Membrane] => LPA(20:0/0:0) [Endoplasmic Reticulum Membrane]
4. LPA(20:0/0:0) + Docosanoyl-CoA => Coenzyme A + PA(20:0/22:0); catalyst: 1-acylglycerol-3-phosphate O-acyltransferase 1
5. Water + PA(20:0/22:0) => Phosphate + DG(20:0/22:0/0:0); catalyst: Lipin 2
6. Isoeicosanoyl-CoA + DG(20:0/22:0/0:0) => Coenzyme A + TG(20:0/22:0/i-20:0); catalyst: Diacylglycerol O-acyltransferase (Dgat1)

## Linked pathways
Glycolysis via Dihydroxyacetone phosphate

Pathway: De Novo Triacylglycerol Biosynthesis TG(20:0/22:0/i-20:0) (SMP0105555, PW106596)